Pantothenate and CoA biosynthesis - Stenotrophomonas sp. Pemsol
KEGG pathway steo00770
Organism: Stenotrophomonas sp. Pemsol (Prokaryotes > Bacteria > other Gammaproteobacteria > Stenotrophomonas)
The steps and any description are KEGG's general ones. This genome's genes are matched to them by orthology.
Only part of this genome's gene assignments is listed here.
Class: Metabolism > Metabolism of cofactors and vitamins

Pantothenate biosynthesis, valine/L-aspartate => pantothenate (module M00119, complete in this genome):
1. L-Valine <=> 3-Methyl-2-oxobutanoic acid. L-Valine + 2-Oxoglutarate <=> 3-Methyl-2-oxobutanoic acid + L-Glutamate (R01214, EC 2.6.1.42). Catalysed by branched-chain amino acid aminotransferase: PEM_02095.
2. 3-Methyl-2-oxobutanoic acid => 2-Dehydropantoate. 5,10-Methylenetetrahydrofolate + 3-Methyl-2-oxobutanoic acid + H2O <=> Tetrahydrofolate + 2-Dehydropantoate (R01226, EC 2.1.2.11). Catalysed by 3-methyl-2-oxobutanoate hydroxymethyltransferase: panB (PEM_06090).
3. 2-Dehydropantoate <=> (R)-Pantoate. (R)-Pantoate + NADP+ <=> 2-Dehydropantoate + NADPH + H+ (R02472, EC 1.1.1.169). Catalysed by 2-dehydropantoate 2-reductase: PEM_17580.
4. New starting compound: L-Aspartate => beta-Alanine. L-Aspartate <=> beta-Alanine + CO2 (R00489, EC 4.1.1.11). Catalysed by aspartate 1-decarboxylase: PEM_06100.
5. (R)-Pantoate + beta-Alanine => Pantothenate. ATP + (R)-Pantoate + beta-Alanine <=> AMP + Diphosphate + Pantothenate (R02473, EC 6.3.2.1). Catalysed by pantoate--beta-alanine ligase: PEM_06095.

Coenzyme A biosynthesis, pantothenate => CoA (module M00120, complete in this genome):
1. Pantothenate => D-4'-Phosphopantothenate. ATP + Pantothenate <=> ADP + D-4'-Phosphopantothenate (R03018, EC 2.7.1.33). Catalysed by type III pantothenate kinase: PEM_19810.
2. D-4'-Phosphopantothenate => (R)-4'-Phosphopantothenoyl-L-cysteine. Reaction R04230 or R04231.
3. (R)-4'-Phosphopantothenoyl-L-cysteine => Pantetheine 4'-phosphate. Reaction R03269.
4. Pantetheine 4'-phosphate <=> Dephospho-CoA. ATP + Pantetheine 4'-phosphate <=> Diphosphate + Dephospho-CoA (R03035, EC 2.7.7.3). Catalysed by pantetheine-phosphate adenylyltransferase: PEM_06250.
5. Dephospho-CoA => CoA. ATP + Dephospho-CoA <=> ADP + CoA (R00130, EC 2.7.1.24). Catalysed by dephospho-CoA kinase: PEM_13480.

Further reactions:
* Pantetheine 4'-phosphate <=> Dephospho-CoA. Dephospho-CoA + H2O <=> Pantetheine 4'-phosphate + AMP (R03036, EC 3.6.1.9). Catalysed by nucleoside triphosphate diphosphatase: PEM_12820.
* CoA + Apo-[acyl-carrier protein] => Acyl-carrier protein + Adenosine 3',5'-bisphosphate. CoA + Apo-[acyl-carrier protein] <=> Adenosine 3',5'-bisphosphate + Acyl-carrier protein (R01625, EC 2.7.8.-). Catalysed by 4'-phosphopantetheinyl transferase: PEM_17990.
* Pyruvate => (S)-2-Acetolactate. (S)-2-Acetolactate + CO2 <=> 2 Pyruvate (R00226, EC 2.2.1.6). Catalysed by acetolactate synthase II small subunit: PEM_14220.
* (S)-2-Acetolactate => (R)-2,3-Dihydroxy-3-methylbutanoate. (R)-2,3-Dihydroxy-3-methylbutanoate + NADP+ <=> (S)-2-Acetolactate + NADPH + H+ (R04439, EC 1.1.1.86). Catalysed by ketol-acid reductoisomerase: PEM_14210.
* (R)-2,3-Dihydroxy-3-methylbutanoate => 3-Methyl-2-oxobutanoic acid. (R)-2,3-Dihydroxy-3-methylbutanoate <=> 3-Methyl-2-oxobutanoic acid + H2O (R04441, EC 4.2.1.9). Catalysed by dihydroxy-acid dehydratase: PEM_17435.
* Pantetheine => Pantetheine 4'-phosphate. ATP + Pantetheine <=> ADP + Pantetheine 4'-phosphate (R02971, EC 2.7.1.33). Catalysed by type III pantothenate kinase: PEM_19810.
* N-((R)-Pantothenoyl)-L-cysteine => (R)-4'-Phosphopantothenoyl-L-cysteine. ATP + N-((R)-Pantothenoyl)-L-cysteine <=> ADP + (R)-4'-Phosphopantothenoyl-L-cysteine (R04391, EC 2.7.1.33). Catalysed by type III pantothenate kinase: PEM_19810.

Modules complete in this genome:
* Valine/isoleucine biosynthesis, pyruvate => valine / 2-oxobutanoate => isoleucine (M00019)
* Pantothenate biosynthesis, valine/L-aspartate => pantothenate (M00119)
* Coenzyme A biosynthesis, pantothenate => CoA (M00120)
